Cell Envelope Biosynthesis in an organism or community that the file does not name
Subsystem of C_leptum (behzadk/ParaGEM), a genome-scale metabolic model of an organism or community that the file does not name. It holds 112 reactions and 39 genes.
The model file names no subsystems; reactions are grouped by the subsystem or pathway that their identifiers have in BiGG, VMH, KEGG or MetaCyc, so a group may be only a fragment of its pathway.

1. 3-oxoacyl-[acyl-carrier-protein] reductase (n-C4:0), EC 1.1.1.100
   Acetoacetyl-ACP + H+ + NADPH ⇌ (3R)-3-Hydroxyacyl-[acyl-carrier protein] + NADP+  (cytosol)
   Genes: EDO61105_1 or EDO62508_1

2. 3-hydroxyacyl-[acyl-carrier-protein] dehydratase (n-C4:0), EC 4.2.1.58
   (3R)-3-Hydroxyacyl-[acyl-carrier protein] → But-2-enoyl-[acyl-carrier protein] + H2O  (cytosol)
   Genes: EDO61108_1

3. Enoyl-[acyl-carrier-protein] reductase (NADH) (n-C4:0), EC 2.3.1.-
   But-2-enoyl-[acyl-carrier protein] + H+ + NADH → Butyryl-ACP (n-C4:0ACP) + NAD+  (cytosol)

4. 3-oxoacyl-[acyl-carrier-protein] synthase (n-C6:0), EC 2.3.1.86
   Butyryl-ACP (n-C4:0ACP) + H+ + Malonyl-[acyl-carrier protein] → 3-Oxohexanoyl-[acyl-carrier protein] + Acyl carrier protein + CO2  (cytosol)
   Genes: EDO61102_1 or EDO61106_1

5. 3-oxoacyl-[acyl-carrier-protein] reductase (n-C6:0), EC 2.3.1.86
   3-Oxohexanoyl-[acyl-carrier protein] + H+ + NADPH ⇌ (R)-3-Hydroxyhexanoyl-[acyl-carrier protein] + NADP+  (cytosol)
   Genes: EDO61105_1 or EDO62508_1

6. 3-hydroxyacyl-[acyl-carrier-protein] dehydratase (n-C6:0), EC 4.2.1.59
   (R)-3-Hydroxyhexanoyl-[acyl-carrier protein] → H2O + Trans-Hex-2-enoyl-[acyl-carrier protein]  (cytosol)
   Genes: EDO61108_1

7. Enoyl-[acyl-carrier-protein] reductase (NADH) (n-C6:0), EC 2.3.1.-
   H+ + NADH + Trans-Hex-2-enoyl-[acyl-carrier protein] → Hexanoyl-ACP (n-C6:0ACP) + NAD+  (cytosol)

8. 3-oxoacyl-[acyl-carrier-protein] synthase (n-C8:0), EC 2.3.1.86
   H+ + Hexanoyl-ACP (n-C6:0ACP) + Malonyl-[acyl-carrier protein] → 3-Oxooctanoyl-[acyl-carrier protein] + Acyl carrier protein + CO2  (cytosol)
   Genes: EDO61102_1 or EDO61106_1

9. 3-oxoacyl-[acyl-carrier-protein] reductase (n-C8:0), EC 2.3.1.86
   3-Oxooctanoyl-[acyl-carrier protein] + H+ + NADPH ⇌ (R)-3-Hydroxyoctanoyl-[acyl-carrier protein] + NADP+  (cytosol)
   Genes: EDO61105_1 or EDO62508_1

10. 3-hydroxyacyl-[acyl-carrier-protein] dehydratase (n-C8:0), EC 4.2.1.59
   (R)-3-Hydroxyoctanoyl-[acyl-carrier protein] → H2O + Trans-Oct-2-enoyl-[acyl-carrier protein]  (cytosol)
   Genes: EDO61108_1

11. Enoyl-[acyl-carrier-protein] reductase (NADPH) (n-C8:0), EC 2.3.1.86
   H+ + NADPH + Trans-Oct-2-enoyl-[acyl-carrier protein] → NADP+ + Octanoyl-ACP (n-C8:0ACP)  (cytosol)

12. 3-oxoacyl-[acyl-carrier-protein] synthase (n-C10:0), EC 2.3.1.86
   H+ + Malonyl-[acyl-carrier protein] + Octanoyl-ACP (n-C8:0ACP) → 3-Oxodecanoyl-[acyl-carrier protein] + Acyl carrier protein + CO2  (cytosol)
   Genes: EDO61102_1 or EDO61106_1

13. 3-oxoacyl-[acyl-carrier-protein] reductase (n-C10:0), EC 2.3.1.86
   3-Oxodecanoyl-[acyl-carrier protein] + H+ + NADPH ⇌ (R)-3-Hydroxydecanoyl-[acyl-carrier protein] + NADP+  (cytosol)
   Genes: EDO61105_1 or EDO62508_1

14. 3-hydroxyacyl-[acyl-carrier-protein] dehydratase (n-C10:0), EC 4.2.1.59
   (R)-3-Hydroxydecanoyl-[acyl-carrier protein] → H2O + Trans-Dec-2-enoyl-[acyl-carrier protein]  (cytosol)
   Genes: EDO61108_1

15. Trans-2-decenoyl-ACP isomerase
   Trans-Dec-2-enoyl-[acyl-carrier protein] ⇌ Cis-dec-3-enoyl-[acyl-carrier protein] (n-C10:1)  (cytosol)
   Genes: EDO61108_1

16. 3-oxoacyl-[acyl-carrier-protein] synthase (n-C12:1), EC 2.3.1.41
   Cis-dec-3-enoyl-[acyl-carrier protein] (n-C10:1) + H+ + Malonyl-[acyl-carrier protein] → 3-oxo-cis-dodec-5-enoyl-[acyl-carrier protein] + Acyl carrier protein + CO2  (cytosol)
   Genes: EDO61102_1 or EDO61106_1

17. 3-oxoacyl-[acyl-carrier-protein] reductase (n-C12:1), EC 1.1.1.100
   3-oxo-cis-dodec-5-enoyl-[acyl-carrier protein] + H+ + NADPH → (R)-3-hydroxy-cis-dodec-5-enoyl-[acyl-carrier protein] + NADP+  (cytosol)
   Genes: EDO61105_1 or EDO62508_1

18. 3-hydroxyacyl-[acyl-carrier-protein] dehydratase (n-C12:1), EC 4.2.1.61
   (R)-3-hydroxy-cis-dodec-5-enoyl-[acyl-carrier protein] → H2O + Trans-3-cis-5-dodecenoyl-[acyl-carrier protein]  (cytosol)
   Genes: EDO61108_1

19. Enoyl-[acyl-carrier-protein] reductase (NADH) (n-C12:1), EC 1.3.1.9
   H+ + NADH + Trans-3-cis-5-dodecenoyl-[acyl-carrier protein] → Cis-dodec-5-enoyl-[acyl-carrier protein] (n-C12:1) + NAD+  (cytosol)

20. 3-oxoacyl-[acyl-carrier-protein] synthase (n-C14:1), EC 2.3.1.41
   Cis-dodec-5-enoyl-[acyl-carrier protein] (n-C12:1) + H+ + Malonyl-[acyl-carrier protein] → 3-oxo-cis-myristol-7-eoyl-[acyl-carrier protein] + Acyl carrier protein + CO2  (cytosol)
   Genes: EDO61102_1 or EDO61106_1

21. 3-oxoacyl-[acyl-carrier-protein] reductase (n-C14:1), EC 1.1.1.100
   3-oxo-cis-myristol-7-eoyl-[acyl-carrier protein] + H+ + NADPH → (R)-3-hydroxy-cis-myristol-7-eoyl-[acyl-carrier protein] + NADP+  (cytosol)
   Genes: EDO61105_1 or EDO62508_1

22. 3-hydroxyacyl-[acyl-carrier-protein] dehydratase (n-C14:1), EC 4.2.1.61
   (R)-3-hydroxy-cis-myristol-7-eoyl-[acyl-carrier protein] → H2O + Trans-3-cis-7-myristoleoyl-[acyl-carrier protein]  (cytosol)
   Genes: EDO61108_1

23. Enoyl-[acyl-carrier-protein] reductase (NADH) (n-C14:1), EC 1.3.1.9
   H+ + NADH + Trans-3-cis-7-myristoleoyl-[acyl-carrier protein] → NAD+ + Cis-tetradec-7-enoyl-[acyl-carrier protein] (n-C14:1)  (cytosol)

24. 3-oxoacyl-[acyl-carrier-protein] synthase (n-C16:1), EC 2.3.1.41
   H+ + Malonyl-[acyl-carrier protein] + Cis-tetradec-7-enoyl-[acyl-carrier protein] (n-C14:1) → 3-oxo-cis-palm-9-eoyl-[acyl-carrier protein] + Acyl carrier protein + CO2  (cytosol)
   Genes: EDO61102_1 or EDO61106_1

25. 3-oxoacyl-[acyl-carrier-protein] reductase (n-C16:1), EC 1.1.1.100
   3-oxo-cis-palm-9-eoyl-[acyl-carrier protein] + H+ + NADPH → (R)-3-hydroxy-cis-palm-9-eoyl-[acyl-carrier protein] + NADP+  (cytosol)
   Genes: EDO61105_1 or EDO62508_1

26. 3-hydroxyacyl-[acyl-carrier-protein] dehydratase (n-C16:1), EC 4.2.1.61
   (R)-3-hydroxy-cis-palm-9-eoyl-[acyl-carrier protein] → H2O + Trans-3-cis-9-palmitoleoyl-[acyl-carrier protein]  (cytosol)
   Genes: EDO61108_1

27. Enoyl-[acyl-carrier-protein] reductase (NADPH) (n-C16:1), EC 1.3.1.10
   H+ + NADPH + Trans-3-cis-9-palmitoleoyl-[acyl-carrier protein] → Cis-hexadec-9-enoyl-[acyl-carrier protein] (n-C16:1) + NADP+  (cytosol)

28. 3-oxoacyl-[acyl-carrier-protein] synthase (n-C18:1), EC 2.3.1.179
   H+ + Cis-hexadec-9-enoyl-[acyl-carrier protein] (n-C16:1) + Malonyl-[acyl-carrier protein] → 3-oxo-cis-vacc-11-enoyl-[acyl-carrier protein] + Acyl carrier protein + CO2  (cytosol)
   Genes: EDO61102_1 or EDO61106_1

29. 3-oxoacyl-[acyl-carrier-protein] reductase (n-C18:1), EC 1.1.1.100
   3-oxo-cis-vacc-11-enoyl-[acyl-carrier protein] + H+ + NADPH → (R)-3-hydroxy-cis-vacc-11-enoyl-[acyl-carrier protein] + NADP+  (cytosol)
   Genes: EDO61105_1 or EDO62508_1

30. 3-hydroxyacyl-[acyl-carrier-protein] dehydratase (n-C18:1), EC 4.2.1.61
   (R)-3-hydroxy-cis-vacc-11-enoyl-[acyl-carrier protein] → H2O + Trans-3-cis-11-vacceoyl-[acyl-carrier protein]  (cytosol)
   Genes: EDO61108_1

31. Enoyl-[acyl-carrier-protein] reductase (NADH) (n-C18:1), EC 1.3.1.9
   H+ + NADH + Trans-3-cis-11-vacceoyl-[acyl-carrier protein] → NAD+ + Cis-octadec-11-enoyl-[acyl-carrier protein] (n-C18:1)  (cytosol)

32. Acyl-[acyl-carrier-protein] synthetase  (n-C14:1), EC 6.2.1.20
   Acyl carrier protein + ATP + Tetradecenoate (n-C14:1) → AMP + Diphosphate + Cis-tetradec-7-enoyl-[acyl-carrier protein] (n-C14:1)  (cytosol)

33. Acyl-[acyl-carrier-protein] synthetase  (n-C18:1)
   Acyl carrier protein + ATP + Octadecenoate (n-C18:1) → AMP + Cis-octadec-11-enoyl-[acyl-carrier protein] (n-C18:1) + Diphosphate  (cytosol)

34. Acyl-[acyl-carrier-protein] synthetase  (n-C12:0), EC 6.2.1.
   Acyl carrier protein + ATP + Dodecanoate (n-C12:0) → AMP + Dodecanoyl-ACP (n-C12:0ACP) + Diphosphate  (cytosol)

35. 3-oxoacyl-[acyl-carrier-protein] synthase (n-C14:0), EC 2.3.1.86
   Dodecanoyl-ACP (n-C12:0ACP) + H+ + Malonyl-[acyl-carrier protein] → 3-Oxotetradecanoyl-[acyl-carrier protein] + Acyl carrier protein + CO2  (cytosol)
   Genes: EDO61102_1 or EDO61106_1

36. 3-oxoacyl-[acyl-carrier-protein] reductase (n-C14:0), EC 2.3.1.86
   3-Oxotetradecanoyl-[acyl-carrier protein] + H+ + NADPH ⇌ (R)-3-Hydroxytetradecanoyl-[acyl-carrier protein] + NADP+  (cytosol)
   Genes: EDO61105_1 or EDO62508_1

37. 3-hydroxyacyl-[acyl-carrier-protein] dehydratase (n-C14:0), EC 4.2.1.59
   (R)-3-Hydroxytetradecanoyl-[acyl-carrier protein] → H2O + Trans-Tetradec-2-enoyl-[acyl-carrier protein]  (cytosol)
   Genes: EDO61108_1

38. Enoyl-[acyl-carrier-protein] reductase (NADH) (n-C14:0), EC 2.3.1.-
   H+ + NADH + Trans-Tetradec-2-enoyl-[acyl-carrier protein] → Myristoyl-ACP (n-C14:0ACP) + NAD+  (cytosol)

39. 3-oxoacyl-[acyl-carrier-protein] synthase (n-C16:0), EC 2.3.1.86
   H+ + Malonyl-[acyl-carrier protein] + Myristoyl-ACP (n-C14:0ACP) → 3-Oxohexadecanoyl-[acyl-carrier protein] + Acyl carrier protein + CO2  (cytosol)
   Genes: EDO61102_1 or EDO61106_1

40. 3-oxoacyl-[acyl-carrier-protein] reductase (n-C16:0), EC 2.3.1.86
   3-Oxohexadecanoyl-[acyl-carrier protein] + H+ + NADPH ⇌ R-3-hydroxypalmitoyl-[acyl-carrier protein] + NADP+  (cytosol)
   Genes: EDO61105_1 or EDO62508_1

41. 3-hydroxyacyl-[acyl-carrier-protein] dehydratase (n-C16:0), EC 4.2.1.59
   R-3-hydroxypalmitoyl-[acyl-carrier protein] → H2O + Trans-Hexadec-2-enoyl-[acyl-carrier protein]  (cytosol)
   Genes: EDO61108_1

42. Enoyl-[acyl-carrier-protein] reductase (NADPH) (n-C16:0), EC 1.3.1.10
   H+ + NADPH + Trans-Hexadec-2-enoyl-[acyl-carrier protein] → NADP+ + Palmitoyl-ACP (n-C16:0ACP)  (cytosol)

43. 3-oxoacyl-[acyl-carrier-protein] synthase (n-C18:0), EC 2.3.1.41
   H+ + Malonyl-[acyl-carrier protein] + Palmitoyl-ACP (n-C16:0ACP) → 3-Oxooctadecanoyl-[acyl-carrier protein] + Acyl carrier protein + CO2  (cytosol)
   Genes: EDO61102_1 or EDO61106_1

44. 3-oxoacyl-[acyl-carrier-protein] reductase (n-C18:0), EC 1.1.1.100
   3-Oxooctadecanoyl-[acyl-carrier protein] + H+ + NADPH ⇌ (R)-3-Hydroxyoctadecanoyl-[acyl-carrier protein] + NADP+  (cytosol)
   Genes: EDO61105_1 or EDO62508_1

45. 3-hydroxyacyl-[acyl-carrier-protein] dehydratase (n-C18:0), EC 4.2.1.61
   (R)-3-Hydroxyoctadecanoyl-[acyl-carrier protein] → H2O + Trans-octadec-2-enoyl-[acyl-carrier protein]  (cytosol)
   Genes: EDO61108_1

46. Enoyl-[acyl-carrier-protein] reductase (NADH) (n-C18:0), EC 1.3.1.9
   H+ + NADH + Trans-octadec-2-enoyl-[acyl-carrier protein] → NAD+ + Octadecanoyl-ACP (n-C18:0ACP)  (cytosol)

47. Acyl-[acyl-carrier-protein] synthetase  (n-C10:0), EC 6.2.1.20
   Acyl carrier protein + ATP + Decanoate (n-C10:0) → AMP + Decanoyl-ACP (n-C10:0ACP) + Diphosphate  (cytosol)

48. 3-oxoacyl-[acyl-carrier-protein] synthase (n-C12:0), EC 2.3.1.86
   Decanoyl-ACP (n-C10:0ACP) + H+ + Malonyl-[acyl-carrier protein] → 3-Oxododecanoyl-[acyl-carrier protein] + Acyl carrier protein + CO2  (cytosol)
   Genes: EDO61102_1 or EDO61106_1

49. 3-oxoacyl-[acyl-carrier-protein] reductase (n-C12:0), EC 2.3.1.86
   3-Oxododecanoyl-[acyl-carrier protein] + H+ + NADPH ⇌ (R)-3-Hydroxydodecanoyl-[acyl-carrier protein] + NADP+  (cytosol)
   Genes: EDO61105_1 or EDO62508_1

50. 3-hydroxyacyl-[acyl-carrier-protein] dehydratase (n-C12:0), EC 4.2.1.59
   (R)-3-Hydroxydodecanoyl-[acyl-carrier protein] → H2O + Trans-Dodec-2-enoyl-[acyl-carrier protein]  (cytosol)
   Genes: EDO61108_1

51. Enoyl-[acyl-carrier-protein] reductase (NADH) (n-C12:0), EC 2.3.1.-
   H+ + NADH + Trans-Dodec-2-enoyl-[acyl-carrier protein] → Dodecanoyl-ACP (n-C12:0ACP) + NAD+  (cytosol)

52. Acyl-[acyl-carrier-protein] synthetase  (n-C8:0), EC 6.2.1.
   Acyl carrier protein + ATP + Octanoate (n-C8:0) → AMP + Octanoyl-ACP (n-C8:0ACP) + Diphosphate  (cytosol)

53. Fatty-acyl-ACP hydrolase, EC 3.1.2.14
   H2O + Myristoyl-ACP (n-C14:0ACP) → Acyl carrier protein + H+ + Tetradecanoate (n-C14:0)  (cytosol)

54. D-alanine-D-alanine ligase (reversible), EC 6.3.2.4
   2 D-Alanine + ATP ⇌ ADP + D-Alanyl-D-alanine + H+ + Phosphate  (cytosol)
   Genes: EDO60109_1

55. UDP-N-acetylmuramoyl-L-alanyl-D-glutamyl-meso-2,6-diaminopimeloyl-D-alanyl-D-alanine synthetase, EC 6.3.2.10
   D-Alanyl-D-alanine + ATP + UDP-N-acetylmuramoyl-L-alanyl-D-gamma-glutamyl-meso-2,6-diaminopimelate → ADP + H+ + Phosphate + UDP-N-acetylmuramoyl-L-alanyl-D-glutamyl-meso-2,6-diaminopimeloyl-D-alanyl-D-alanine  (cytosol)
   Genes: EDO60793_1

56. Phospho-N-acetylmuramoyl-pentapeptide-transferase (meso-2,6-diaminopimelate), EC 2.7.8.13
   Undecaprenyl phosphate + UDP-N-acetylmuramoyl-L-alanyl-D-glutamyl-meso-2,6-diaminopimeloyl-D-alanyl-D-alanine → Undecaprenyl-diphospho-N-acetylmuramoyl-L-alanyl-D-glutamyl-meso-2,6-diaminopimeloyl-D-alanyl-D-alanine + UMP  (cytosol)
   Genes: EDO60601_1

57. UDP-N-acetylglucosamine-N-acetylmuramyl-(pentapeptide)pyrophosphoryl-undecaprenol N-acetylglucosamine transferase, EC 2.4.1.227
   UDP-N-acetyl-D-glucosamine + Undecaprenyl-diphospho-N-acetylmuramoyl-L-alanyl-D-glutamyl-meso-2,6-diaminopimeloyl-D-alanyl-D-alanine → H+ + Undecaprenyl-diphospho-N-acetylmuramoyl-(N-acetylglucosamine)-L-ala-D-glu-meso-2,6-diaminopimeloyl-D-ala-D-ala + UDP  (cytosol)
   Genes: EDO60604_1 or EDO62796_1

58. PBP substrate translocator
   Undecaprenyl-diphospho-N-acetylmuramoyl-(N-acetylglucosamine)-L-ala-D-glu-meso-2,6-diaminopimeloyl-D-ala-D-ala [cytosol] ⇌ Undecaprenyl-diphospho-N-acetylmuramoyl-(N-acetylglucosamine)-L-ala-D-glu-meso-2,6-diaminopimeloyl-D-ala-D-ala [extracellular space]

59. Murein polymerizing transglycosylase 2 (three linked units)
   Two linked disacharide pentapeptide murein units (uncrosslinked, middle of chain) + Undecaprenyl-diphospho-N-acetylmuramoyl-(N-acetylglucosamine)-L-ala-D-glu-meso-2,6-diaminopimeloyl-D-ala-D-ala → H+ + Three linked disacharide pentapeptide murein units (uncrosslinked, middle of chain) + Undecaprenyl diphosphate  (extracellular space)
   Genes: EDO61118_1

60. Murein crosslinking transpeptidase 1A:(A2pm->D-ala) (periplasm)
   Three linked disacharide pentapeptide murein units (uncrosslinked, middle of chain) → 2 D-Alanine + Three disacharide linked murein units (pentapeptide crosslinked tetrapeptide (A2pm->D-ala) tetrapeptide corsslinked tetrapeptide (A2pm->D-ala)) (middle of chain)  (extracellular space)
   Genes: EDO61118_1

61. Murein D,D-carboxypeptidase (murein5px4px4p) (periplasm), EC 3.4.16.4
   H2O + Three disacharide linked murein units (pentapeptide crosslinked tetrapeptide (A2pm->D-ala) tetrapeptide corsslinked tetrapeptide (A2pm->D-ala)) (middle of chain) → D-Alanine + Three disacharide linked murein units (tetrapeptide crosslinked tetrapeptide (A2pm->D-ala) & tetrapeptide corsslinked tetrapeptide (A2pm->D-ala)) (middle of chain)  (extracellular space)
   Genes: EDO59903_1 or EDO62750_1

62. Undecaprenyl-diphosphatase (periplasm)
   H2O + Undecaprenyl diphosphate → H+ + Phosphate + Undecaprenyl phosphate  (extracellular space)
   Genes: EDO61169_1

63. Murein polymerizing transglycosylase
   2 Undecaprenyl-diphospho-N-acetylmuramoyl-(N-acetylglucosamine)-L-ala-D-glu-meso-2,6-diaminopimeloyl-D-ala-D-ala → 2 H+ + Two linked disacharide pentapeptide murein units (uncrosslinked, middle of chain) + 2 Undecaprenyl diphosphate  (extracellular space)
   Genes: EDO61118_1

64. Murein crosslinking transpeptidase 1A:(A2pm->D-ala) (periplasm)
   Two linked disacharide pentapeptide murein units (uncrosslinked, middle of chain) → D-Alanine + Two disacharide linked murein units, pentapeptide crosslinked tetrapeptide (A2pm->D-ala) (middle of chain)  (extracellular space)
   Genes: EDO61118_1

65. Murein D,D-carboxypeptidase (murein5px4p) (periplasm), EC 3.4.16.4
   H2O + Two disacharide linked murein units, pentapeptide crosslinked tetrapeptide (A2pm->D-ala) (middle of chain) → D-Alanine + Two disacharide linked murein units, tetrapeptide corsslinked tetrapeptide (A2pm->D-ala) (middle of chain)  (extracellular space)
   Genes: EDO59903_1 or EDO62750_1

66. Murein crosslinking transpeptidase 1B:(A2pm->A2pm) (periplasm)
   Two linked disacharide pentapeptide murein units (uncrosslinked, middle of chain) → D-Alanyl-D-alanine + Two disacharide linked murein units, pentapeptide corsslinked tripeptide (A2pm->A2pm) (middle of chain)  (extracellular space)
   Genes: EDO61118_1

67. Murein D,D-carboxypeptidase (murein5p5p) (periplasm), EC 3.4.16.4
   H2O + Two linked disacharide pentapeptide murein units (uncrosslinked, middle of chain) → D-Alanine + Two linked disacharide pentapeptide and tetrapeptide murein units (uncrosslinked, middle of chain)  (extracellular space)
   Genes: EDO59903_1 or EDO62750_1

68. Murein D,D-carboxypeptidase (murein5p4p) (periplasm), EC 3.4.16.4
   H2O + Two linked disacharide pentapeptide and tetrapeptide murein units (uncrosslinked, middle of chain) → D-Alanine + Two linked disacharide tetrapeptide murein units (uncrosslinked, middle of chain)  (extracellular space)
   Genes: EDO59903_1 or EDO62750_1

69. Ethanolamine ammonia-lyase, EC 4.3.1.7
   Ethanolamine → Acetaldehyde + Ammonium  (cytosol)

70. Fatty-acid-CoA ligase (decanoate transport via vectoral Co-A coupling)
   ATP [cytosol] + CoA [cytosol] + Decanoate (n-C10:0) [periplasm] + H+ [periplasm] → AMP [cytosol] + Decanoyl-CoA (n-C10:0CoA) [cytosol] + H+ [cytosol] + Diphosphate [cytosol]
   Genes: EDO60024_1 or EDO60945_1

71. Fatty-acid-CoA thioesterase (decanoate), EC 3.1.2.2
   Decanoyl-CoA (n-C10:0CoA) + H2O → CoA + Decanoate (n-C10:0) + H+  (cytosol)

72. Fatty-acid-CoA ligase (dodecanoate transport via vectoral Co-A coupling)
   ATP [cytosol] + CoA [cytosol] + Dodecanoate (n-C12:0) [periplasm] + H+ [periplasm] → AMP [cytosol] + Dodecanoyl-CoA (n-C12:0CoA) [cytosol] + H+ [cytosol] + Diphosphate [cytosol]
   Genes: EDO60024_1 or EDO60945_1

73. Fatty-acid-CoA thioesterase (dodecanoate), EC 3.1.2.2
   Dodecanoyl-CoA (n-C12:0CoA) + H2O → CoA + Dodecanoate (n-C12:0) + H+  (cytosol)

74. Fatty-acid-CoA ligase (tetradecanoate transport via vectoral Co-A coupling)
   ATP [cytosol] + CoA [cytosol] + H+ [periplasm] + Tetradecanoate (n-C14:0) [periplasm] → AMP [cytosol] + H+ [cytosol] + Diphosphate [cytosol] + Tetradecanoyl-CoA (n-C14:0CoA) [cytosol]
   Genes: EDO60024_1 or EDO60945_1

75. Fatty-acid-CoA ligase (tetradecenoate transport via vectoral Co-A coupling)
   ATP [cytosol] + CoA [cytosol] + H+ [periplasm] + Tetradecenoate (n-C14:1) [periplasm] → AMP [cytosol] + H+ [cytosol] + Diphosphate [cytosol] + Tetradecenoyl-CoA (n-C14:1CoA) [cytosol]
   Genes: EDO60024_1 or EDO60945_1

76. Fatty-acid-CoA thioesterase (tetradecenoate)
   H2O + Tetradecenoyl-CoA (n-C14:1CoA) → CoA + H+ + Tetradecenoate (n-C14:1)  (cytosol)

77. Fatty-acid-CoA ligase (hexadecanoate transport via vectoral Co-A coupling)
   ATP [cytosol] + CoA [cytosol] + H+ [periplasm] + Hexadecanoate (n-C16:0) [periplasm] → AMP [cytosol] + H+ [cytosol] + Palmitoyl-CoA (n-C16:0CoA) [cytosol] + Diphosphate [cytosol]
   Genes: EDO60024_1 or EDO60945_1

78. Fatty-acid-CoA ligase (hexadecenoate transport via vectoral Co-A coupling)
   ATP [cytosol] + CoA [cytosol] + H+ [periplasm] + Hexadecenoate (n-C16:1) [periplasm] → AMP [cytosol] + H+ [cytosol] + Hexadecenoyl-CoA (n-C16:1CoA) [cytosol] + Diphosphate [cytosol]
   Genes: EDO60024_1 or EDO60945_1

79. Fatty-acid-CoA thioesterase (hexadecenoate)
   H2O + Hexadecenoyl-CoA (n-C16:1CoA) → CoA + H+ + Hexadecenoate (n-C16:1)  (cytosol)

80. Fatty-acid-CoA ligase (octadecanoate transport via vectoral Co-A coupling)
   ATP [cytosol] + CoA [cytosol] + H+ [periplasm] + Octadecanoate (n-C18:0) [periplasm] → AMP [cytosol] + H+ [cytosol] + Diphosphate [cytosol] + Stearoyl-CoA (n-C18:0CoA) [cytosol]
   Genes: EDO60024_1 or EDO60945_1

81. Fatty-acid-CoA thioesterase (octadecanoate), EC 3.1.2.2
   H2O + Stearoyl-CoA (n-C18:0CoA) → CoA + H+ + Octadecanoate (n-C18:0)  (cytosol)

82. Fatty-acid-CoA ligase (octadecenoate transport via vectoral Co-A coupling)
   ATP [cytosol] + CoA [cytosol] + H+ [periplasm] + Octadecenoate (n-C18:1) [periplasm] → AMP [cytosol] + H+ [cytosol] + Octadecenoyl-CoA (n-C18:1CoA) [cytosol] + Diphosphate [cytosol]
   Genes: EDO60024_1 or EDO60945_1

83. Fatty-acid-CoA thioesterase (octadecenoate)
   H2O + Octadecenoyl-CoA (n-C18:1CoA) → CoA + H+ + Octadecenoate (n-C18:1)  (cytosol)

84. Fatty-acid-CoA ligase (hexanoate transport via vectoral Co-A coupling)
   ATP [cytosol] + CoA [cytosol] + H+ [periplasm] + Hexanoate (n-C6:0) [periplasm] → AMP [cytosol] + H+ [cytosol] + Hexanoyl-CoA (n-C6:0CoA) [cytosol] + Diphosphate [cytosol]
   Genes: EDO60024_1 or EDO60945_1

85. Fatty-acid-CoA thioesterase (hexanoate)
   H2O + Hexanoyl-CoA (n-C6:0CoA) → CoA + H+ + Hexanoate (n-C6:0)  (cytosol)

86. Fatty-acid-CoA ligase (octanoate transport via vectoral Co-A coupling)
   ATP [cytosol] + CoA [cytosol] + H+ [periplasm] + Octanoate (n-C8:0) [periplasm] → AMP [cytosol] + H+ [cytosol] + Octanoyl-CoA (n-C8:0CoA) [cytosol] + Diphosphate [cytosol]
   Genes: EDO60024_1 or EDO60945_1

87. Fatty-acid-CoA thioesterase (octanoate)
   H2O + Octanoyl-CoA (n-C8:0CoA) → CoA + H+ + Octanoate (n-C8:0)  (cytosol)

88. Glucosamine-1-phosphate N-acetyltransferase, EC 2.3.1.157
   Acetyl-CoA + D-Glucosamine 1-phosphate → N-Acetyl-D-glucosamine 1-phosphate + CoA + H+  (cytosol)
   Genes: EDO60869_1 or EDO62904_1

89. UDP-N-acetylglucosamine diphosphorylase, EC 2.7.7.23
   N-Acetyl-D-glucosamine 1-phosphate + H+ + UTP → Diphosphate + UDP-N-acetyl-D-glucosamine  (cytosol)
   Genes: EDO60869_1 or EDO62904_1

90. UDP-N-acetylglucosamine 2-epimerase, EC 5.1.3.14
   UDP-N-acetyl-D-glucosamine ⇌ UDP-N-acetyl-D-mannosamine  (cytosol)

91. UDP-N-acetylglucosamine 1-carboxyvinyltransferase, EC 2.5.1.7
   Phosphoenolpyruvate + UDP-N-acetyl-D-glucosamine → Phosphate + UDP-N-acetyl-3-O-(1-carboxyvinyl)-D-glucosamine  (cytosol)
   Genes: EDO60605_1 or EDO61054_1

92. UDP-N-acetylenolpyruvoylglucosamine reductase, EC 1.3.1.98
   H+ + NADPH + UDP-N-acetyl-3-O-(1-carboxyvinyl)-D-glucosamine → NADP+ + UDP-N-acetylmuramate  (cytosol)
   Genes: EDO63157_1

93. UDP-N-acetylmuramoyl-L-alanine synthetase, EC 6.3.2.8
   L-Alanine + ATP + UDP-N-acetylmuramate → ADP + H+ + Phosphate + UDP-N-acetylmuramoyl-L-alanine  (cytosol)
   Genes: EDO61145_1

94. UDP-N-acetylmuramoyl-L-alanyl-D-glutamate synthetase, EC 6.3.2.9
   ATP + D-Glutamate + UDP-N-acetylmuramoyl-L-alanine → ADP + H+ + Phosphate + UDP-N-acetylmuramoyl-L-alanyl-D-glutamate  (cytosol)
   Genes: EDO61623_1

95. UDP-N-acetylmuramoyl-L-alanyl-D-glutamyl-meso-2,6-diaminopimelate synthetase, EC 6.3.2.13
   Meso-2,6-Diaminoheptanedioate + ATP + UDP-N-acetylmuramoyl-L-alanyl-D-glutamate → ADP + H+ + Phosphate + UDP-N-acetylmuramoyl-L-alanyl-D-gamma-glutamyl-meso-2,6-diaminopimelate  (cytosol)
   Genes: EDO60792_1 or EDO62866_1

96. Alpha-D-glucose cytidylyltransferase, EC 2.7.7.33
   CTP + D-Glucose 1-phosphate + H+ ⇌ Diphosphate + CDP-glucose  (cytosol)

97. CDP glucose 4 6 dehydratase, EC 4.2.1.45
   CDP-glucose → H2O + CDP-4-dehydro-6-deoxy-D-glucose  (cytosol)

98. CDP 4 dehydro 6 deoxyglucose reductase
   H+ + NADH + CDP-4-dehydro-6-deoxy-D-glucose → H2O + NAD+ + CDP-4-dehydro-3-6-dideoxy-D-glucose  (cytosol)

99. CDP abequose synthase
   H+ + NADH + CDP-4-dehydro-3-6-dideoxy-D-glucose → NAD+ + CDP-abequose  (cytosol)

100. Glucose-1-phosphate thymidylyltransferase, EC 2.7.7.24
   DTTP + D-Glucose 1-phosphate + H+ → DTDPglucose + Diphosphate  (cytosol)
   Genes: EDO59857_1 or EDO59861_1

101. DTDPglucose 4,6-dehydratase, EC 4.2.1.46
   DTDPglucose → DTDP-4-dehydro-6-deoxy-D-glucose + H2O  (cytosol)
   Genes: EDO59859_1 or EDO59862_1 or EDO60040_1

102. DTDP-4-dehydrorhamnose 3,5-epimerase, EC 5.1.3.13
   DTDP-4-dehydro-6-deoxy-D-glucose → DTDP-4-dehydro-6-deoxy-L-mannose  (cytosol)
   Genes: EDO59860_1

103. DTDP-4-dehydrorhamnose reductase, EC 1.1.1.133
   DTDP-4-dehydro-6-deoxy-L-mannose + H+ + NADPH → DTDP-L-rhamnose + NADP+  (cytosol)
   Genes: EDO59858_1

104. UTP-glucose-1-phosphate uridylyltransferase (irreversible), EC 2.7.7.9
   D-Glucose 1-phosphate + H+ + UTP → Diphosphate + UDPglucose  (cytosol)
   Genes: EDO62706_1

105. UDPglucose 6-dehydrogenase, EC 1.1.1.22
   H2O + 2 NAD+ + UDPglucose → 3 H+ + 2 NADH + UDP-D-glucuronate  (cytosol)
   Genes: EDO60235_1

106. Glutamine-fructose-6-phosphate transaminase, EC 2.6.1.16
   D-Fructose 6-phosphate + L-Glutamine → D-Glucosamine 6-phosphate + L-Glutamate  (cytosol)
   Genes: EDO60400_1 or EDO62098_1 or EDO62618_1

107. Phosphoglucosamine mutase, EC 5.4.2.10
   D-Glucosamine 1-phosphate ⇌ D-Glucosamine 6-phosphate  (cytosol)
   Genes: EDO60172_1

108. Glutamate racemase, EC 5.1.1.3
   D-Glutamate ⇌ L-Glutamate  (cytosol)
   Genes: EDO60108_1

109. Mannose-1-phosphate guanylyltransferase (GDP), EC 2.7.7.22
   GDP + H+ + D-Mannose 1-phosphate → GDP-D-mannose + Phosphate  (cytosol)

110. Murein D,D-carboxypeptidase (murein5p3p) (periplasm), EC 3.4.16.4
   H2O + Two linked disacharide pentapeptide and tripeptide murein units (uncrosslinked, middle of chain) → D-Alanine + Two linked disacharide tetrapeptide and tripeptide murein units (uncrosslinked, middle of chain)  (extracellular space)
   Genes: EDO59903_1 or EDO62750_1

111. O-antigen Acetyl-Transferase
   Acetyl-CoA + Undecaprenyl diphosphate galactose-rhamnose-mannose-abequose → CoA + Undecaprenyl diphosphate galactose-rhamnose-mannose-abequose-acetyl  (cytosol)

112. Undecaprenyl-diphosphatase
   H2O + Undecaprenyl diphosphate → H+ + Phosphate + Undecaprenyl phosphate  (cytosol)
   Genes: EDO61169_1